Halomonas_elongata_ModelV4 (EnuhBlaise/Halomonas-elongata-Genome-Scale-Model): Fatty acid activation
Organism: Halomonas elongata
3 reactions and 2 genes.
The model file names no subsystems; reactions are grouped by the subsystem or pathway that their identifiers have in BiGG, VMH, KEGG or MetaCyc, so a group may be only a fragment of its pathway.

1. Fatty acid  CoA ligase  hexadecanoate, EC 6.2.1.3
   ATP + CoA + Hexadecanoate (n-C16:0) -> AMP + Palmitoyl-CoA (n-C16:0CoA) + Diphosphate  (cytosol)
   Genes: fig_6666666_879901_peg_1281 or fig_6666666_879901_peg_405

2. Fatty acid  CoA ligase  hexadecenoate
   ATP + CoA + Hexadecenoate (n-C16:1) -> AMP + Hexadecenoyl-CoA (n-C16:1CoA) + Diphosphate  (cytosol)
   Genes: fig_6666666_879901_peg_1281 or fig_6666666_879901_peg_405

3. Fatty acid  CoA ligase  octadecenoate
   ATP + CoA + Octadecenoate (n-C18:1) -> AMP + Octadecenoyl-CoA (n-C18:1CoA) + Diphosphate  (cytosol)
   Genes: fig_6666666_879901_peg_1281 or fig_6666666_879901_peg_405

Genes: fig_6666666_879901_peg_1281, fig_6666666_879901_peg_405